Cardiolipin Biosynthesis CL(14:1(9Z)/18:3(9Z,12Z,15Z)/20:0/20:1(11Z)) (SMP0097588, PW098611)

Organism: Drosophila melanogaster
Category: Metabolite Pathway / Metabolic

Description
Cardiolipin (CL) is an important component of the inner mitochondrial membrane where it constitutes about 20% of the total lipid composition. It is essential for the optimal function of numerous enzymes that are involved in mitochondrial energy metabolism (Wikipedia). Cardiolipin biosynthesis occurs mainly in the mitochondria, but there also exists an alternative synthesis route for CDP-diacylglycerol that takes place in the endoplasmic reticulum. This second route may supplement this pathway. All membrane-localized enzymes are coloured dark green in the image. First, dihydroxyacetone phosphate (or glycerone phosphate) from glycolysis is used by the cytosolic enzyme glycerol-3-phosphate dehydrogenase [NAD(+)] to synthesize sn-glycerol 3-phosphate. Second, the mitochondrial outer membrane enzyme glycerol-3-phosphate acyltransferase esterifies an acyl-group to the sn-1 position of sn-glycerol 3-phosphate to form 1-acyl-sn-glycerol 3-phosphate (lysophosphatidic acid or LPA). Third, the enzyme 1-acyl-sn-glycerol-3-phosphate acyltransferase converts LPA into phosphatidic acid (PA or 1,2-diacyl-sn-glycerol 3-phosphate) by esterifying an acyl-group to the sn-2 position of the glycerol backbone. PA is then transferred to the inner mitochondrial membrane to continue cardiolipin synthesis. Fourth, magnesium-dependent phosphatidate cytidylyltransferase catalyzes the conversion of PA into CDP-diacylglycerol. Fifth, CDP-diacylglycerol--glycerol-3-phosphate 3-phosphatidyltransferase synthesizes phosphatidylglycerophosphate (PGP). Sixth, phosphatidylglycerophosphatase and protein-tyrosine phosphatase dephosphorylates PGP to form phosphatidylglycerol (PG). Last, cardiolipin synthase catalyzes the synthesis of cardiolipin by transferring a phosphatidyl group from a second CDP-diacylglycerol to PG. It requires a divalent metal cation cofactor.

Reactions
1. NADH + Dihydroxyacetone phosphate + Hydrogen Ion => NAD + Glycerol 3-phosphate; catalysed by Glycerol-3-phosphate dehydrogenase [NAD(+)], cytoplasmic (Gpdh)
2. Myristoleoyl-CoA + Glycerol 3-phosphate => Coenzyme A + LPA(14:1(9Z)/0:0); catalysed by BcDNA.GH07066 (mino)
3. alpha-Linolenoyl-CoA + LPA(14:1(9Z)/0:0) => Coenzyme A + PA(14:1(9Z)/18:3(9Z,12Z,15Z)); catalysed by 1-acyl-sn-glycerol-3-phosphate acyltransferase (Agpat1)
4. Transport: PA(14:1(9Z)/18:3(9Z,12Z,15Z)) [Mitochondrial Outer Membrane] => PA(14:1(9Z)/18:3(9Z,12Z,15Z)) [Mitochondrial Inner Membrane]
5. Cytidine triphosphate + PA(14:1(9Z)/18:3(9Z,12Z,15Z)) => CDP-DG(14:1(9Z)/18:3(9Z,12Z,15Z)) + Pyrophosphate; catalysed by Phosphatidate cytidylyltransferase (CdsA-RA); EC 2.7.7.41
6. CDP-DG(14:1(9Z)/18:3(9Z,12Z,15Z)) + Glycerol 3-phosphate => Cytidine monophosphate + PGP(14:1(9Z)/18:3(9Z,12Z,15Z)); catalysed by CDP-diacylglycerol--glycerol-3-phosphate 3-phosphatidyltransferase (PL D); EC 2.7.8.5
7. Water + PGP(14:1(9Z)/18:3(9Z,12Z,15Z)) => PG(14:1(9Z)/18:3(9Z,12Z,15Z)) + Phosphate; catalysed by Phosphatidylglycerophosphatase and protein-tyrosine phosphatase 1 (PTPMT1)
8. CDP-DG(20:0/20:1(11Z)) + PG(14:1(9Z)/18:3(9Z,12Z,15Z)) => Cytidine monophosphate + CL(14:1(9Z)/18:3(9Z,12Z,15Z)/20:0/20:1(11Z)); catalysed by Probable cardiolipin synthase (CMP-forming) (CLS)

Linked pathways
Glycolysis via Dihydroxyacetone phosphate

Proteins
Phosphatidate cytidylyltransferase (CdsA-RA, B6IDT4); BcDNA.GH07066 (mino, Q9Y137); 1-acyl-sn-glycerol-3-phosphate acyltransferase (Agpat1, Q9VYJ4); Glycerol-3-phosphate dehydrogenase [NAD(+)], cytoplasmic (Gpdh, Q9VML0); CDP-diacylglycerol--glycerol-3-phosphate 3-phosphatidyltransferase (PL D, Q9VE36); Phosphatidylglycerophosphatase and protein-tyrosine phosphatase 1 (PTPMT1, Q9VCI6); Probable cardiolipin synthase (CMP-forming) (CLS, Q9VBN4)

Metabolites
CDP-DG(14:1(9Z)/18:3(9Z,12Z,15Z)); CDP-DG(20:0/20:1(11Z)); CL(14:1(9Z)/18:3(9Z,12Z,15Z)/20:0/20:1(11Z)); Coenzyme A; Cytidine monophosphate; Cytidine triphosphate; Dihydroxyacetone phosphate; Glycerol 3-phosphate; Hydrogen Ion; LPA(14:1(9Z)/0:0); Myristoleoyl-CoA; NAD; NADH; PA(14:1(9Z)/18:3(9Z,12Z,15Z)); PG(14:1(9Z)/18:3(9Z,12Z,15Z)); PGP(14:1(9Z)/18:3(9Z,12Z,15Z)); Phosphate; Pyrophosphate; Water; alpha-Linolenoyl-CoA

References
PMID 21676256, PMID 22409430, PMID 21985965, PMID 10731132, PMID 12537568, PMID 12537572